Taurine and hypotaurine metabolism in Methylobacterium nodulans (strain ORS2060 / LMG 21967)
Subsystem of Path2Models BMID000000141570, a genome-scale metabolic model of Methylobacterium nodulans (strain ORS2060 / LMG 21967). It holds 5 reactions and 21 genes.
The model assigns no subsystems; reactions are grouped by the KEGG pathway of their KEGG reaction, so a group may be only a fragment of its pathway. Arrows are two-way because the pipeline did not curate directions.

- H2O + NAD(+) + L-glutamate <-> H(+) + NADH(2-) + NH4(+) + 2-oxoglutarate in the intracellular. L-glutamate:NAD+ oxidoreductase (deaminating) (EC 1.4.1.2, 1.4.1.3, 1.4.1.4), encoded by Mnod_4521 or Mnod_0895 or Mnod_0890 or Mnod_1170 or Mnod_1172 or Mnod_1959 or Mnod_8484 or MetaCyc_GCZK_4566_MONOMER.
- H2O + L-alanine zwitterion + NAD(+) <-> H(+) + NADH(2-) + NH4(+) + pyruvate in the intracellular. L-Alanine:NAD+ oxidoreductase (deaminating) (EC 1.4.1.1), encoded by Mnod_2767 or Mnod_4911 or Mnod_7112.
- CoA + acetyl phosphate(2-) <-> acetyl-CoA(4-) + phosphate in the intracellular. acetyl-CoA:phosphate acetyltransferase (EC 2.3.1.8), encoded by Mnod_0409 or Mnod_6908 or MetaCyc_GCZK_6987_MONOMER.
- taurine + (5-L-Glutamyl)-peptide <-> a peptide + 5-Glutamyl-taurine in the intracellular. (5-L-glutamyl)-peptide:taurine 5-glutamyltransferase (EC 2.3.2.2), encoded by Mnod_1832 or Mnod_3710 or Mnod_4485.
- acetyl phosphate(2-) + ADP <-> acetate + ATP in the intracellular. ATP:acetate phosphotransferase (EC 2.7.2.1, 2.7.2.15), encoded by Mnod_0408 or Mnod_6909 or MetaCyc_GCZK_416_MONOMER or MetaCyc_GCZK_6988_MONOMER.